SRR9206423.asm1 (Gibbons-Lab/2021_microbiome_course_data): Stickland Reaction
Organism: an organism or community that the file does not name
3 reactions and 2 genes.
The model file names no subsystems; reactions are grouped by the subsystem or pathway that their identifiers have in BiGG, VMH, KEGG or MetaCyc, so a group may be only a fragment of its pathway.

1. Branched-chain-amino-acid transaminase (ILETA2)
   (S)-3-Methyl-2-oxopentanoate + L-Glutamate <-> 2-Oxoglutarate + L-Isoleucine  (cytosol)
   Genes: k141_52_63

2. OIVD2E
   (S)-3-Methyl-2-oxopentanoate + CoA + 4 H+ + NAD+ -> CO2 + 2-methylbutanoyl-CoA + NADH  (cytosol)

3. VOR2bE
   3-Methyl-2-oxobutanoate + CoA + Oxidized ferredoxin -> CO2 + Reduced ferredoxin + H+ + Isobutyryl-CoA  (cytosol)
   Genes: k141_27_49

Genes: k141_52_63, k141_27_49